One subsystem of Path2Models BMID000000141304, a genome-scale metabolic model of Escherichia coli (strain K12 / DH10B): 22 reactions and 25 genes.
The model assigns no subsystems; reactions are grouped by the KEGG pathway of their KEGG reaction, so a group may be only a fragment of its pathway. Arrows are two-way because the pipeline did not curate directions.

reaction | equation | compartment | EC | gene rule | PMID
10-Formyltetrahydrofolate:L-methionyl-tRNA N-formyltransferase | (6S)-5,6,7,8-tetrahydrofolate + N-formylmethionyl-tRNA(fMet) <-> 10-formyltetrahydrofolate(2-) + Met-tRNA(Met) | intracellular | 2.1.2.9 | ECDH10B_3462 | -
L-Methionine:tRNAMet ligase (AMP-forming) | H(+) + diphosphate(3-) + AMP + Met-tRNA(Met) <-> ATP + L-methionine zwitterion + tRNA(Met) | intracellular | 6.1.1.10 | ECDH10B_2267 | -
L-glutamate:tRNA(Glu) ligase (AMP-forming) | ATP + L-glutamate + tRNA(Glu) <-> diphosphate(3-) + AMP + L-glutamyl-tRNA(Glu) | intracellular | 6.1.1.17, 6.1.1.24 | ECDH10B_2564 | -
L-Isoleucine:tRNA(Ile) ligase (AMP-forming) | H(+) + diphosphate(3-) + AMP + L-isoleucyl-tRNA(Ile) <-> L-isoleucine zwitterion + ATP + tRNA(Ile) | intracellular | 6.1.1.5 | ECDH10B_0027 | -
L-Asparagine:tRNA(Asn) ligase (AMP-forming) | H(+) + diphosphate(3-) + AMP + Asn-tRNA(Asn) <-> L-asparagine zwitterion + ATP + tRNA(Asn) | intracellular | 6.1.1.22 | ECDH10B_1000 | -
L-Histidine:tRNA(His) ligase (AMP-forming) | H(+) + diphosphate(3-) + AMP + L-histidyl-tRNA(His) <-> L-histidine zwitterion + ATP + tRNA(His) | intracellular | 6.1.1.21 | ECDH10B_2680 | -
L-Phenylalanine:tRNA(Ala) ligase (AMP-forming) | H(+) + diphosphate(3-) + AMP + L-phenylalanyl-tRNA(Phe) <-> ATP + tRNA(Phe) + L-phenylalanine | intracellular | 6.1.1.20 | ECDH10B_1849 or ECDH10B_1850 | -
L-Arginine:tRNA(Arg) ligase (AMP-forming) | 2 H(+) + diphosphate(3-) + AMP + Arg-tRNA(Arg) <-> ATP + L-argininium(1+) + tRNA(Arg) | intracellular | 6.1.1.19 | ECDH10B_2017 | -
L-Glutamine:tRNA(Gln) ligase (AMP-forming) | H(+) + diphosphate(3-) + AMP + Gln-tRNA(Gln) <-> ATP + L-glutamine zwitterion + tRNA(Gln) | intracellular | 6.1.1.18 | ECDH10B_0745 | -
L-Cysteine:tRNA(Cys) ligase (AMP-forming) | H(+) + ATP + L-cysteine zwitterion + tRNA(Cys) <-> diphosphate(3-) + AMP + L-cysteinyl-tRNA(Cys) | intracellular | 6.1.1.16 | ECDH10B_0482 | -
glycine:tRNA(Gly) ligase (AMP-forming) | H(+) + diphosphate(3-) + AMP + glycyl-tRNA(Gly) <-> glycine + ATP + tRNA(Gly) | intracellular | 6.1.1.14 | ECDH10B_3739 | -
L-Aspartate:tRNA(Asp) ligase (AMP-forming) | ATP + L-aspartate(1-) + tRNA(Asp) <-> diphosphate(3-) + AMP + L-aspartyl-tRNA(Asn) | intracellular | 6.1.1.12, 6.1.1.23 | ECDH10B_2007 | -
L-Serine:tRNA(Ser) ligase (AMP-forming) | H(+) + diphosphate(3-) + AMP + L-seryl-tRNA(Ser) <-> ATP + L-serine + tRNA(Ser) | intracellular | 6.1.1.11 | ECDH10B_0963 | -
L-serine:tRNASec ligase (AMP-forming) | H(+) + ATP + L-serine + tRNA(Sec) <-> diphosphate(3-) + AMP + L-seryl-tRNA(Sec) | intracellular | 6.1.1.11 | ECDH10B_0963 | -
L-Valine:tRNAVal ligase (AMP-forming) | H(+) + diphosphate(3-) + AMP + L-valyl-tRNA(Val) <-> L-valine zwitterion + ATP + tRNA(Val) | intracellular | 6.1.1.9 | ECDH10B_4451 | -
L-Alanine:tRNA(Ala) ligase (AMP-forming) | H(+) + diphosphate(3-) + AMP + Ala-tRNA(Ala) <-> ATP + L-alanine zwitterion + tRNA(Ala) | intracellular | 6.1.1.7 | ECDH10B_2865 | -
L-Lysine:tRNALys ligase (AMP-forming) | H(+) + ATP + L-lysinium(1+) + MNXM95609 <-> diphosphate(3-) + AMP + L-lysyl-tRNA(Lys) | intracellular | 6.1.1.6 | ECDH10B_3064 or ECDH10B_4322 or ECDH10B_4350 | -
L-Leucine:tRNA(Leu) ligase (AMP-forming) | H(+) + diphosphate(3-) + AMP + Leu-tRNA(Leu) <-> L-leucine zwitterion + ATP + tRNA(Leu) | intracellular | 6.1.1.4 | ECDH10B_0603 or ECDH10B_0711 | -
L-Threonine:tRNA(Thr) ligase (AMP-forming) | H(+) + diphosphate(3-) + AMP + L-threonyl-tRNA(Thr) <-> L-threonine zwitterion + ATP + tRNA(Thr) | intracellular | 6.1.1.3 | ECDH10B_1855 | -
L-Tryptophan -tRNA(Trp) ligase (AMP-forming) | H(+) + diphosphate(3-) + AMP + L-tryptophyl-tRNA(Trp) <-> ATP + tRNA(Trp) + L-tryptophan zwitterion | intracellular | 6.1.1.2 | ECDH10B_3559 | -
L-Tyrosine:tRNA(Tyr) ligase (AMP-forming) | H(+) + diphosphate(3-) + AMP + L-tyrosyl-tRNA(Tyr) <-> ATP + L-tyrosine zwitterion + tRNA(Tyr) | intracellular | 6.1.1.1 | ECDH10B_1771 | -
L-proline:tRNA(Pro) ligase (AMP-forming) | H(+) + diphosphate(3-) + AMP + L-prolyl-tRNA(Pro) <-> L-proline + ATP + tRNA(Pro) | intracellular | 6.1.1.15 | ECDH10B_0175 | -

Genes: ECDH10B_3462, ECDH10B_2564, ECDH10B_0027, ECDH10B_1000, ECDH10B_2680, ECDH10B_1849, ECDH10B_1850, ECDH10B_2017, ECDH10B_0745, ECDH10B_0482, ECDH10B_3739, ECDH10B_2007, ECDH10B_0963, ECDH10B_2267, ECDH10B_4451, ECDH10B_2865, ECDH10B_3064, ECDH10B_4322, ECDH10B_4350, ECDH10B_0603, ECDH10B_0711, ECDH10B_1855, ECDH10B_3559, ECDH10B_1771, ECDH10B_0175

Subsystem: Aminoacyl-tRNA biosynthesis